3D05 (sirno/niche_expansion_data): Valine, leucine and isoleucine degradation
Organism: an organism or community that the file does not name
7 reactions and 3 genes.
The model file names no subsystems; reactions are grouped by the subsystem or pathway that their identifiers have in BiGG, VMH, KEGG or MetaCyc, so a group may be only a fragment of its pathway.

1. 3-hydroxyacyl-CoA dehydratase (3-hydroxyisobutyryl-CoA) (mitochondria) (ECOAH12), EC 4.2.1.17
   H2O + 2-Methylprop-2-enoyl-CoA => (S)-3-Hydroxyisobutyryl-CoA  (cytosol)

2. 2 Methylprop 2 enoyl CoA  2 Methylbut 2 enoyl CoA (ECOAH9ir), EC 4.2.1.17
   H2O + Trans-2-Methylbut-2-enoyl-CoA <=> (S)-3-Hydroxy-2-methylbutyryl-CoA  (cytosol)
   Genes: SEED_fig_53246_47_peg_678

3. 3 hydroxyacyl CoA dehydrogenase  2 Methylacetoacetyl CoA (HACD9), EC 1.1.1.35
   NAD+ + (S)-3-Hydroxy-2-methylbutyryl-CoA <=> H+ + NADH + 2-Methyl-3-acetoacetyl-CoA  (cytosol)

4. 2-Methylacetyl-CoA thiolase (MACCOAT), EC 2.3.1.9
   CoA + 2-Methyl-3-acetoacetyl-CoA => Acetyl-CoA + Propanoyl-CoA  (cytosol)
   Genes: SEED_fig_53246_47_peg_632

5. 2-oxoisovalerate dehydrogenase (acylating; 4-methyl-2-oxopentaoate) (OIVD1r), EC 1.2.1.25
   4-Methyl-2-oxopentanoate + CoA + NAD+ => CO2 + NADH + Isovaleryl-CoA  (cytosol)
   Genes: SEED_fig_53246_47_peg_1640

6. 2-oxoisovalerate dehydrogenase (acylating; 3-methyl-2-oxobutanoate) (OIVD2), EC 1.2.1.25
   3-Methyl-2-oxobutanoate + CoA + NAD+ => CO2 + NADH + Isobutyryl-CoA  (cytosol)
   Genes: SEED_fig_53246_47_peg_1640

7. 2-oxoisovalerate dehydrogenase (acylating; 3-methyl-2-oxopentanoate) (OIVD3), EC 1.2.1.25
   (S)-3-Methyl-2-oxopentanoate + CoA + NAD+ => CO2 + NADH + 2-Methylbutanoyl-CoA  (cytosol)
   Genes: SEED_fig_53246_47_peg_1640

Genes: SEED_fig_53246_47_peg_678, SEED_fig_53246_47_peg_632, SEED_fig_53246_47_peg_1640